AGORA2 Streptococcus pneumoniae NP141: Pyruvate metabolism
Organism: Streptococcus pneumoniae NP141
15 reactions and 18 genes.

1. acetaldehyde dehydrogenase (acetylating), EC 1.2.1.10
   Acetaldehyde + CoA + NAD+ <=> Acetyl-CoA + H+ + NADH  (cytosol)
   Genes: CN74_RS04785

2. Acetyl-CoA:carbon-dioxide ligase (ADP-forming), EC 6.4.1.2
   Acetyl-CoA + Carboxybiotin-carboxyl-carrier protein => Holocarboxylase (biotin covalent bound to Lys residue of apoC) + Malonyl-CoA  (cytosol)
   Genes: CN74_RS08075 and CN74_RS08080

3. phosphotransacetylase, EC 2.3.1.8
   Acetyl-CoA + phosphate <=> Acetyl phosphate + CoA  (cytosol)
   Genes: CN74_RS09715

4. acetate kinase, EC 2.7.2.1
   Acetate + ATP <=> Acetyl phosphate + ADP  (cytosol)
   Genes: CN74_RS04870

5. alcohol dehydrogenase (glycerol), EC 1.1.1.1
   D-Glyceraldehyde + H+ + NADH <=> Glycerol + NAD+  (cytosol)
   Genes: CN74_RS04495 or CN74_RS11665 or CN74_RS04785

6. Lactaldehyde Dehydrogenase, EC 1.2.1.22
   H2O + (S)-lactaldehyde + NAD+ => 2 H+ + L-lactate + NADH  (cytosol)
   Genes: CN74_RS13010

7. L-Lactate dehydrogenase, irreversible
   2 Ferricytochrome c + L-lactate => 2 Ferrocytochrome C + 2 H+ + Pyruvate  (cytosol)
   Genes: CN74_RS05370

8. pyruvate formate lyase, EC 2.3.1.54
   CoA + Pyruvate => Acetyl-CoA + Formate  (cytosol)
   Genes: (CN74_RS04325 or CN74_RS07930) or (CN74_RS04295 or CN74_RS12280)

9. pyruvate oxidase, EC 1.2.3.3
   H+ + O2 + phosphate + Pyruvate => Acetyl phosphate + CO2 + Hydrogen peroxide  (cytosol)
   Genes: CN74_RS06845

10. L-Lactate dehydrogenase (ubiquinone), EC 1.1.2.3
   L-lactate + Ubiquinone-8 => Pyruvate + Ubiquinol-8  (cytosol)
   Genes: CN74_RS05370

11. L-Lactate dehydrogenase (menaquinone), EC 1.1.2.3
   L-lactate + Menaquinone 8 => Menaquinol 8 + Pyruvate  (cytosol)
   Genes: CN74_RS05370

12. phosphoenolpyruvate carboxylase, reversible, EC 4.1.1.31
   H+ + Oxaloacetate + phosphate <=> CO2 + H2O + Phosphoenolpyruvate  (cytosol)
   Genes: CN74_RS09560

13. Dihydroxyacetone phosphotransferase, EC 2.7.1.121
   glycerone + Phosphoenolpyruvate => Dihydroxyacetone phosphate + Pyruvate  (cytosol)
   Genes: CN74_RS05170 or CN74_RS05170

14. Hydroxyacylglutathione Hydrolase, EC 3.1.2.6
   H2O + (R)-S-lactoylglutathionate(1-) => Reduced glutathione + H+ + D-lactate  (cytosol)
   Genes: CN74_RS10715

15. Lactoylglutathione Lyase, EC 4.4.1.5
   Reduced glutathione + methylglyoxal => (R)-S-lactoylglutathionate(1-)  (cytosol)
   Genes: CN74_RS09145